AGORA2 Bacillus amyloliquefaciens DSM7: Fatty acid synthesis (part 1 of 2)
Organism: Bacillus amyloliquefaciens DSM7
149 reactions and 38 genes.

- cis-dec-3-enoyl-[acyl-carrier protein] (n-C10:1) + H+ + Malonyl-[acyl-carrier protein] → 3-oxo-cis-dodec-5-enoyl-[acyl-carrier protein] + acyl carrier protein + CO2 in the cytosol. 3-oxoacyl-[acyl-carrier-protein] synthase (n-C12:1) (EC 2.3.1.41), no gene assigned.
- H+ + Malonyl-[acyl-carrier protein] + cis-tetradec-7-enoyl-[acyl-carrier protein] (n-C14:1) → 3-oxo-cis-palm-9-eoyl-[acyl-carrier protein] + acyl carrier protein + CO2 in the cytosol. 3-oxoacyl-[acyl-carrier-protein] synthase (n-C16:1) (EC 2.3.1.41), no gene assigned.
- H+ + cis-hexadec-9-enoyl-[acyl-carrier protein] (n-C16:1) + Malonyl-[acyl-carrier protein] → 3-oxo-cis-vacc-11-enoyl-[acyl-carrier protein] + acyl carrier protein + CO2 in the cytosol. 3-oxoacyl-[acyl-carrier-protein] synthase (n-C18:1) (EC 2.3.1.41), no gene assigned.
- 2-methylpropionyl-ACP,isobutyryl-ACP + H+ + Malonyl-[acyl-carrier protein] → 4-methyl-3-oxo-pentanoyl-ACP + acyl carrier protein + CO2 in the cytosol. 2-methylpropionyl-ACPmalonyl-[acyl-carrier-protein] C-acyltransferase (decarboxylating) (EC 2.3.1.41), encoded by (g.2986.peg.383 or g.2986.peg.112) and (g.2986.peg.323 or g.2986.peg.269 or g.2986.peg.1411 or g.2986.peg.3096).
- 4-methyl-3-oxo-pentanoyl-ACP + H+ + NADPH ⇌ 4-methyl-3-hydroxy-pentanoyl-ACP + NADP+ in the cytosol. 4-methyl-3-oxo-pentanoyl-ACPNADP+ oxidoreductase (EC 1.1.1.100), encoded by g.2986.peg.3072 or g.2986.peg.2716 or g.2986.peg.1964 or g.2986.peg.3108 or g.2986.peg.1996 or g.2986.peg.2832 or g.2986.peg.2542 or g.2986.peg.3084 or g.2986.peg.600.
- 3-methylbutanoyl-ACP,isovaleryl-ACP + H+ + Malonyl-[acyl-carrier protein] → 5-methyl-3-oxo-hexanoyl-ACP + acyl carrier protein + CO2 in the cytosol. 3-methylbutanoyl-ACPmalonyl-[acyl-carrier-protein] C-acyltransferase (decarboxylating) (EC 2.3.1.41), encoded by (g.2986.peg.3096 or g.2986.peg.1411 or g.2986.peg.269 or g.2986.peg.323) and (g.2986.peg.383 or g.2986.peg.112).
- 5-methyl-3-oxo-hexanoyl-ACP + H+ + NADPH ⇌ 5-methyl-3-hydroxy-hexanoyl-ACP + NADP+ in the cytosol. 5-methyl-3-oxo-hexanoyl-ACPNADP+ oxidoreductase (EC 1.1.1.100), encoded by g.2986.peg.1996 or g.2986.peg.2832 or g.2986.peg.2542 or g.2986.peg.3084 or g.2986.peg.600 or g.2986.peg.3072 or g.2986.peg.2716 or g.2986.peg.1964 or g.2986.peg.3108.
- 5-methyl-3-hydroxy-hexanoyl-ACP → 5-methyl-trans-hex-2-enoyl-ACP + H2O in the cytosol. 5-methyl-3-hydroxy-hexanoyl-ACP hydro-lyase (EC 4.2.1.59), no gene assigned.
- 5-methyl-trans-hex-2-enoyl-ACP + H+ + NADPH → 5-methyl-hexanoyl-ACP + NADP+ in the cytosol. 5mthex2eACP[c][e]:nad[c]P+ oxidoreductase (A-specific) (EC 1.3.1.10), encoded by g.2986.peg.4026.
- 5-methyl-hexanoyl-ACP + H+ + Malonyl-[acyl-carrier protein] → 7-methyl-3-oxo-octanoyl-ACP + acyl carrier protein + CO2 in the cytosol. 5-methyl-hexanoyl-ACPmalonyl-[acyl-carrier-protein] C-acyltransferase (decarboxylating) (EC 2.3.1.41), encoded by (g.2986.peg.323 or g.2986.peg.269 or g.2986.peg.3096 or g.2986.peg.1411) and (g.2986.peg.383 or g.2986.peg.112).
- 7-methyl-3-oxo-octanoyl-ACP + H+ + NADPH ⇌ 7-methyl-3-hydroxy-octanoyl-ACP + NADP+ in the cytosol. 7-methyl-3-oxo-octanoyl-ACPNADP+ oxidoreductase (EC 1.1.1.100), encoded by g.2986.peg.600 or g.2986.peg.2542 or g.2986.peg.3084 or g.2986.peg.1996 or g.2986.peg.2832 or g.2986.peg.2716 or g.2986.peg.1964 or g.2986.peg.3108 or g.2986.peg.3072.
- 7-methyl-3-hydroxy-octanoyl-ACP → 7-methyl-trans-oct-2-enoyl-ACP + H2O in the cytosol. 7-methyl-3-hydroxy-octanoyl-ACP hydro-lyase (EC 4.2.1.59), no gene assigned.
- 7-methyl-trans-oct-2-enoyl-ACP + H+ + NADPH → 7-methyl-octanoyl-ACP + NADP+ in the cytosol. 7mtoct2eACP[c][e]:nad[c]P+ oxidoreductase (A-specific) (EC 1.3.1.10), encoded by g.2986.peg.4026.
- 7-methyl-octanoyl-ACP + H+ + Malonyl-[acyl-carrier protein] → 9-methyl-3-oxo-decanoyl-ACP + acyl carrier protein + CO2 in the cytosol. 7-methyl-octanoyl-ACPmalonyl-[acyl-carrier-protein] C-acyltransferase (decarboxylating) (EC 2.3.1.41), encoded by (g.2986.peg.323 or g.2986.peg.269 or g.2986.peg.1411 or g.2986.peg.3096) and (g.2986.peg.383 or g.2986.peg.112).
- 9-methyl-3-oxo-decanoyl-ACP + H+ + NADPH ⇌ 9-methyl-3-hydroxy-decanoyl-ACP + NADP+ in the cytosol. 9-methyl-3-oxo-decanoyl-ACPNADP+ oxidoreductase (EC 1.1.1.100), encoded by g.2986.peg.3084 or g.2986.peg.2542 or g.2986.peg.1996 or g.2986.peg.2832 or g.2986.peg.600 or g.2986.peg.3072 or g.2986.peg.1964 or g.2986.peg.3108 or g.2986.peg.2716.
- 9-methyl-3-hydroxy-decanoyl-ACP → 9-methyl-trans-dec-2-enoyl-ACP + H2O in the cytosol. 9-methyl-3-hydroxy-decanoyl-ACP hydro-lyase (EC 4.2.1.59), no gene assigned.
- 9-methyl-trans-dec-2-enoyl-ACP + H+ + NADPH → 9-methyl-decanoyl-ACP + NADP+ in the cytosol. 9mtdec2eACP[c][e]:nad[c]P+ oxidoreductase (A-specific (EC 1.3.1.10), encoded by g.2986.peg.4026.
- 9-methyl-decanoyl-ACP + H+ + Malonyl-[acyl-carrier protein] → 11-methyl-3-oxo-dodecanoyl-ACP + acyl carrier protein + CO2 in the cytosol. 9-methyl-decanoyl-ACPmalonyl-[acyl-carrier-protein] C-acyltransferase (decarboxylating) (EC 2.3.1.41), encoded by (g.2986.peg.3096 or g.2986.peg.1411 or g.2986.peg.269 or g.2986.peg.323) and (g.2986.peg.112 or g.2986.peg.383).
- 11-methyl-3-oxo-dodecanoyl-ACP + H+ + NADPH ⇌ 11-methyl-3-hydroxy-dodecanoyl-ACP + NADP+ in the cytosol. 11-methyl-3-oxo-dodecanoyl-ACPNADP+ oxidoreductase (EC 1.1.1.100), encoded by g.2986.peg.1964 or g.2986.peg.3108 or g.2986.peg.2716 or g.2986.peg.3072 or g.2986.peg.600 or g.2986.peg.3084 or g.2986.peg.2542 or g.2986.peg.2832 or g.2986.peg.1996.
- 11-methyl-3-hydroxy-dodecanoyl-ACP → 11-methyl-trans-dodec-2-enoyl-ACP + H2O in the cytosol. 11-methyl-3-hydroxy-dodecanoyl-ACP hydro-lyase (EC 4.2.1.59), no gene assigned.
- 11-methyl-trans-dodec-2-enoyl-ACP + H+ + NADPH → 11-methyl-dodecanoyl-ACP + NADP+ in the cytosol. 11mtddec2eACP[c][e]:nad[c]P+ oxidoreductase (A-specific) (EC 1.3.1.10), encoded by g.2986.peg.4026.
- 11-methyl-dodecanoyl-ACP + H+ + Malonyl-[acyl-carrier protein] → 13-methyl-3-oxo-tetra-decanoyl-ACP + acyl carrier protein + CO2 in the cytosol. 11-methyl-dodecanoyl-ACPmalonyl-[acyl-carrier-protein] C-acyltransferase (decarboxylating) (EC 2.3.1.41), encoded by (g.2986.peg.112 or g.2986.peg.383) and (g.2986.peg.3096 or g.2986.peg.1411 or g.2986.peg.323 or g.2986.peg.269).
- 13-methyl-3-oxo-tetra-decanoyl-ACP + H+ + NADPH ⇌ 13-methyl-3-hydroxy-tetra-decanoyl-ACP + NADP+ in the cytosol. 13-methyl-3-oxo-tetra-decanoyl-ACPNADP+ oxidoreductase (EC 1.1.1.100), encoded by g.2986.peg.2716 or g.2986.peg.1964 or g.2986.peg.3108 or g.2986.peg.3072 or g.2986.peg.600 or g.2986.peg.2832 or g.2986.peg.1996 or g.2986.peg.2542 or g.2986.peg.3084.
- 13-methyl-3-hydroxy-tetra-decanoyl-ACP → 13-methyl-trans-tetra-dec-2-enoyl-ACP + H2O in the cytosol. 13-methyl-3-hydroxy-tetra-decanoyl-ACP hydro-lyase (EC 4.2.1.59), no gene assigned.
- 13-methyl-trans-tetra-dec-2-enoyl-ACP + H+ + NADPH → 13-methyl-tetra-decanoyl-ACP + NADP+ in the cytosol. 13mtmrs2eACP[c][e]:nad[c]P+ oxidoreductase (A-specific) (EC 1.3.1.10), encoded by g.2986.peg.4026.
- 13-methyl-tetra-decanoyl-ACP + H+ + Malonyl-[acyl-carrier protein] → 15-methyl-3-oxo-hexa-decanoyl-ACP + acyl carrier protein + CO2 in the cytosol. 13-methyl-tetra-decanoyl-ACPmalonyl-[acyl-carrier-protein] C-acyltransferase (decarboxylating) (EC 2.3.1.41), encoded by (g.2986.peg.1411 or g.2986.peg.3096 or g.2986.peg.323 or g.2986.peg.269) and (g.2986.peg.383 or g.2986.peg.112).
- 15-methyl-3-oxo-hexa-decanoyl-ACP + H+ + NADPH ⇌ 15-methyl-3-hydroxy-hexa-decanoyl-ACP + NADP+ in the cytosol. 15-methyl-3-oxo-hexa-decanoyl-ACPNADP+ oxidoreductase (EC 1.1.1.100), encoded by g.2986.peg.2716 or g.2986.peg.3108 or g.2986.peg.1964 or g.2986.peg.3072 or g.2986.peg.600 or g.2986.peg.1996 or g.2986.peg.2832 or g.2986.peg.2542 or g.2986.peg.3084.
- 15-methyl-3-hydroxy-hexa-decanoyl-ACP → 15-methyl-trans-hexa-dec-2-enoyl-ACP + H2O in the cytosol. 15-methyl-3-hydroxy-hexa-decanoyl-ACP hydro-lyase (EC 4.2.1.59), no gene assigned.
- 15-methyl-trans-hexa-dec-2-enoyl-ACP + H+ + NADPH → 15-methyl-hexa-decanoyl-ACP + NADP+ in the cytosol. 15mtpalm2eACP[c][e]:nad[c]P+ oxidoreductase (A-specific) (EC 1.3.1.10), encoded by g.2986.peg.4026.
- 15-methyl-trans-hexa-dec-2-enoyl-ACP + H+ + NADH → 15-methyl-hexa-decanoyl-ACP + NAD+ in the cytosol. 15-methyl-trans-hexa-dec-2-enoyl-ACPNAD+ oxidoreductase (A-specific) (EC 1.3.1.9), encoded by g.2986.peg.287.
- 13-methyl-trans-tetra-dec-2-enoyl-ACP + H+ + NADH → 13-methyl-tetra-decanoyl-ACP + NAD+ in the cytosol. 13-methyl-trans-tetra-dec-2-enoyl-ACPNAD+ oxidoreductase (A-specific) (EC 1.3.1.9), encoded by g.2986.peg.287.
- 11-methyl-trans-dodec-2-enoyl-ACP + H+ + NADH → 11-methyl-dodecanoyl-ACP + NAD+ in the cytosol. 11-methyl-trans-dodec-2-enoyl-ACPNAD+ oxidoreductase (A-specific) (EC 1.3.1.9), encoded by g.2986.peg.287.
- 9-methyl-trans-dec-2-enoyl-ACP + H+ + NADH → 9-methyl-decanoyl-ACP + NAD+ in the cytosol. 9-methyl-trans-dec-2-enoyl-ACPNAD+ oxidoreductase (A-specific) (EC 1.3.1.9), encoded by g.2986.peg.287.
- 7-methyl-trans-oct-2-enoyl-ACP + H+ + NADH → 7-methyl-octanoyl-ACP + NAD+ in the cytosol. 7-methyl-trans-oct-2-enoyl-ACPNAD+ oxidoreductase (A-specific) (EC 1.3.1.9), encoded by g.2986.peg.287.
- 5-methyl-trans-hex-2-enoyl-ACP + H+ + NADH → 5-methyl-hexanoyl-ACP + NAD+ in the cytosol. 5-methyl-trans-hex-2-enoyl-ACPNAD+ oxidoreductase (A-specific) (EC 1.3.1.9), encoded by g.2986.peg.287.
- 2-methylbutanoyl-ACP,2-methylbutyryl-ACP + H+ + Malonyl-[acyl-carrier protein] → 4-methyl-3-oxo-hexanoyl-ACP + acyl carrier protein + CO2 in the cytosol. 4-methyl-3-oxo-hexanoyl-ACPmalonyl-[acyl-carrier-protein] C-acyltransferase (decarboxylating) (EC 2.3.1.41), encoded by (g.2986.peg.383 or g.2986.peg.112) and (g.2986.peg.269 or g.2986.peg.323 or g.2986.peg.1411 or g.2986.peg.3096).
- 4-methyl-3-oxo-hexanoyl-ACP + H+ + NADPH ⇌ 4-methyl-3-hydroxy-hexanoyl-ACP + NADP+ in the cytosol. 4-methyl-3-oxo-hexanoyl-ACPNADP+ oxidoreductase (EC 1.1.1.100), encoded by g.2986.peg.2832 or g.2986.peg.1996 or g.2986.peg.2542 or g.2986.peg.3084 or g.2986.peg.600 or g.2986.peg.3072 or g.2986.peg.2716 or g.2986.peg.1964 or g.2986.peg.3108.
- 4-methyl-3-hydroxy-hexanoyl-ACP → 4-methyl-trans-hex-2-enoyl-ACP + H2O in the cytosol. 4-methyl-3-hydroxy-hexanoyl-ACP hydro-lyase (EC 4.2.1.59), no gene assigned.
- 4-methyl-trans-hex-2-enoyl-ACP + H+ + NADPH → 4-methyl-hexanoyl-ACP + NADP+ in the cytosol. 4mthex2eACP[c][e]:nad[c]P+ oxidoreductase (A-specific) (EC 1.3.1.10), encoded by g.2986.peg.4026.
- 4-methyl-hexanoyl-ACP + H+ + Malonyl-[acyl-carrier protein] → 6-methyl-3-oxo-octanoyl-ACP + acyl carrier protein + CO2 in the cytosol. 4-methyl-hexanoyl-ACPmalonyl-[acyl-carrier-protein] C-acyltransferase (decarboxylating) (EC 2.3.1.41), encoded by (g.2986.peg.269 or g.2986.peg.323 or g.2986.peg.1411 or g.2986.peg.3096) and (g.2986.peg.383 or g.2986.peg.112).
- 6-methyl-3-oxo-octanoyl-ACP + H+ + NADPH ⇌ 6-methyl-3-hydroxy-octanoyl-ACP + NADP+ in the cytosol. 6-methyl-3-oxo-octanoyl-ACPNADP+ oxidoreductase (EC 1.1.1.100), encoded by g.2986.peg.600 or g.2986.peg.3084 or g.2986.peg.2542 or g.2986.peg.2832 or g.2986.peg.1996 or g.2986.peg.3108 or g.2986.peg.1964 or g.2986.peg.2716 or g.2986.peg.3072.
- 6-methyl-3-hydroxy-octanoyl-ACP → 6-methyl-trans-oct-2-enoyl-ACP + H2O in the cytosol. 6-methyl-3-hydroxy-octanoyl-ACP hydro-lyase (EC 4.2.1.59), no gene assigned.
- 6-methyl-trans-oct-2-enoyl-ACP + H+ + NADPH → 6-methyl-octanoyl-ACP + NADP+ in the cytosol. 6mtoct2eACP[c][e]:nad[c]P+ oxidoreductase (A-specific) (EC 1.3.1.10), encoded by g.2986.peg.4026.
- 6-methyl-octanoyl-ACP + H+ + Malonyl-[acyl-carrier protein] → 8-methyl-3-oxo-decanoyl-ACP + acyl carrier protein + CO2 in the cytosol. 6-methyl-octanoyl-ACPmalonyl-[acyl-carrier-protein] C-acyltransferase (decarboxylating) (EC 2.3.1.41), encoded by (g.2986.peg.383 or g.2986.peg.112) and (g.2986.peg.1411 or g.2986.peg.3096 or g.2986.peg.269 or g.2986.peg.323).
- 8-methyl-3-oxo-decanoyl-ACP + H+ + NADPH ⇌ 8-methyl-3-hydroxy-decanoyl-ACP + NADP+ in the cytosol. 8-methyl-3-oxo-decanoyl-ACPNADP+ oxidoreductase (EC 1.1.1.100), encoded by g.2986.peg.3072 or g.2986.peg.2716 or g.2986.peg.3108 or g.2986.peg.1964 or g.2986.peg.2832 or g.2986.peg.1996 or g.2986.peg.2542 or g.2986.peg.3084 or g.2986.peg.600.
- 8-methyl-3-hydroxy-decanoyl-ACP → 8-methyl-trans-dec-2-enoyl-ACP + H2O in the cytosol. 8-methyl-3-hydroxy-decanoyl-ACP hydro-lyase (EC 4.2.1.59), no gene assigned.
- 8-methyl-trans-dec-2-enoyl-ACP + H+ + NADPH → 8-methyl-decanoyl-ACP + NADP+ in the cytosol. 8mtdec2eACP[c][e]:nad[c]P+ oxidoreductase (A-specific) (EC 1.3.1.10), encoded by g.2986.peg.4026.
- 8-methyl-decanoyl-ACP + H+ + Malonyl-[acyl-carrier protein] → 10-methyl-3-oxo-dodecanoyl-ACP + acyl carrier protein + CO2 in the cytosol. 8-methyl-decanoyl-ACPmalonyl-[acyl-carrier-protein] C-acyltransferase (decarboxylating) (EC 2.3.1.41), encoded by (g.2986.peg.269 or g.2986.peg.323 or g.2986.peg.1411 or g.2986.peg.3096) and (g.2986.peg.112 or g.2986.peg.383).
- 10-methyl-3-oxo-dodecanoyl-ACP + H+ + NADPH ⇌ 10-methyl-3-hydroxy-dodecanoyl-ACP + NADP+ in the cytosol. 10-methyl-3-oxo-dodecanoyl-ACPNADP+ oxidoreductase (EC 1.1.1.100), encoded by g.2986.peg.3072 or g.2986.peg.3108 or g.2986.peg.1964 or g.2986.peg.2716 or g.2986.peg.1996 or g.2986.peg.2832 or g.2986.peg.3084 or g.2986.peg.2542 or g.2986.peg.600.
- 10-methyl-3-hydroxy-dodecanoyl-ACP → 10-methyl-trans-dodec-2-enoyl-ACP + H2O in the cytosol. 10-methyl-3-hydroxy-dodecanoyl-ACP hydro-lyase (EC 4.2.1.59), no gene assigned.
- 10-methyl-trans-dodec-2-enoyl-ACP + H+ + NADPH → 10-methyl-dodecanoyl-ACP + NADP+ in the cytosol. 10mtddec2eACP[c][e]:nad[c]P+ oxidoreductase (A-specific) (EC 1.3.1.10), encoded by g.2986.peg.4026.
- 10-methyl-dodecanoyl-ACP + H+ + Malonyl-[acyl-carrier protein] → 12-methyl-3-oxo-tetra-decanoyl-ACP + acyl carrier protein + CO2 in the cytosol. 10-methyl-dodecanoyl-ACPmalonyl-[acyl-carrier-protein] C-acyltransferase (decarboxylating) (EC 2.3.1.41), encoded by (g.2986.peg.323 or g.2986.peg.269 or g.2986.peg.1411 or g.2986.peg.3096) and (g.2986.peg.112 or g.2986.peg.383).
- 12-methyl-3-oxo-tetra-decanoyl-ACP + H+ + NADPH ⇌ 12-methyl-3-hydroxy-tetra-decanoyl-ACP + NADP+ in the cytosol. 12-methyl-3-oxo-tetra-decanoyl-ACPNADP+ oxidoreductase (EC 1.1.1.100), encoded by g.2986.peg.2832 or g.2986.peg.1996 or g.2986.peg.3084 or g.2986.peg.2542 or g.2986.peg.600 or g.2986.peg.3072 or g.2986.peg.3108 or g.2986.peg.1964 or g.2986.peg.2716.
- 12-methyl-3-hydroxy-tetra-decanoyl-ACP → 12-methyl-trans-tetra-dec-2-enoyl-ACP + H2O in the cytosol. 12-methyl-3-hydroxy-tetra-decanoyl-ACP hydro-lyase (EC 4.2.1.59), no gene assigned.
- 12-methyl-trans-tetra-dec-2-enoyl-ACP + H+ + NADPH → 12-methyl-tetra-decanoyl-ACP + NADP+ in the cytosol. 12mtmrs2eACP[c][e]:nad[c]P+ oxidoreductase (A-specific) (EC 1.3.1.10), encoded by g.2986.peg.4026.
- 12-methyl-tetra-decanoyl-ACP + H+ + Malonyl-[acyl-carrier protein] → 14-methyl-3-oxo-hexa-decanoyl-ACP + acyl carrier protein + CO2 in the cytosol. 12-methyl-tetra-decanoyl-ACPmalonyl-[acyl-carrier-protein] C-acyltransferase (decarboxylating) (EC 2.3.1.41), encoded by (g.2986.peg.383 or g.2986.peg.112) and (g.2986.peg.323 or g.2986.peg.269 or g.2986.peg.3096 or g.2986.peg.1411).
- 14-methyl-3-oxo-hexa-decanoyl-ACP + H+ + NADPH ⇌ 14-methyl-3-hydroxy-hexa-decanoyl-ACP + NADP+ in the cytosol. 14-methyl-3-oxo-hexa-decanoyl-ACPNADP+ oxidoreductase (EC 1.1.1.100), encoded by g.2986.peg.600 or g.2986.peg.2832 or g.2986.peg.1996 or g.2986.peg.2542 or g.2986.peg.3084 or g.2986.peg.2716 or g.2986.peg.1964 or g.2986.peg.3108 or g.2986.peg.3072.
- 14-methyl-3-hydroxy-hexa-decanoyl-ACP → 14-methyl-trans-hexa-dec-2-enoyl-ACP + H2O in the cytosol. 14-methyl-3-hydroxy-hexa-decanoyl-ACP hydro-lyase (EC 4.2.1.59), no gene assigned.
- 14-methyl-trans-hexa-dec-2-enoyl-ACP + H+ + NADPH → 14-methyl-hexa-decanoyl-ACP + NADP+ in the cytosol. 14mtpalm2eACP[c][e]:nad[c]P+ oxidoreductase (A-specific) (EC 1.3.1.10), encoded by g.2986.peg.4026.
- 14-methyl-trans-hexa-dec-2-enoyl-ACP + H+ + NADH → 14-methyl-hexa-decanoyl-ACP + NAD+ in the cytosol. 14-methyl-trans-hexa-dec-2-enoyl-ACPNAD+ oxidoreductase (A-specific) (EC 1.3.1.9), encoded by g.2986.peg.287.
- 12-methyl-trans-tetra-dec-2-enoyl-ACP + H+ + NADH → 12-methyl-tetra-decanoyl-ACP + NAD+ in the cytosol. 12-methyl-trans-tetra-dec-2-enoyl-ACPNAD+ oxidoreductase (A-specific) (EC 1.3.1.9), encoded by g.2986.peg.287.
- 10-methyl-trans-dodec-2-enoyl-ACP + H+ + NADH → 10-methyl-dodecanoyl-ACP + NAD+ in the cytosol. 10-methyl-trans-dodec-2-enoyl-ACPNAD+ oxidoreductase (A-specific) (EC 1.3.1.9), encoded by g.2986.peg.287.
- 8-methyl-trans-dec-2-enoyl-ACP + H+ + NADH → 8-methyl-decanoyl-ACP + NAD+ in the cytosol. 8-methyl-trans-dec-2-enoyl-ACPNAD+ oxidoreductase (A-specific) (EC 1.3.1.9), encoded by g.2986.peg.287.
- 6-methyl-trans-oct-2-enoyl-ACP + H+ + NADH → 6-methyl-octanoyl-ACP + NAD+ in the cytosol. 6-methyl-trans-oct-2-enoyl-ACPNAD+ oxidoreductase (A-specific) (EC 1.3.1.9), encoded by g.2986.peg.287.
- 4-methyl-trans-hex-2-enoyl-ACP + H+ + NADH → 4-methyl-hexanoyl-ACP + NAD+ in the cytosol. 4-methyl-trans-hex-2-enoyl-ACPNAD+ oxidoreductase (A-specific) (EC 1.3.1.9), encoded by g.2986.peg.287.
- H+ + NADH + trans-Dec-2-enoyl-[acyl-carrier protein] → Decanoyl-ACP (n-C10:0ACP) + NAD+ in the cytosol. enoyl-[acyl-carrier-protein] reductase (NADH) (n-C10:0) (EC 1.3.1.9), encoded by g.2986.peg.287.
- Decanoyl-ACP (n-C10:0ACP) + H+ + Malonyl-[acyl-carrier protein] → 3-Oxododecanoyl-[acyl-carrier protein] + acyl carrier protein + CO2 in the cytosol. 3-oxoacyl-[acyl-carrier-protein] synthase (n-C12:0) (EC 2.3.1.41), encoded by (g.2986.peg.323 or g.2986.peg.269 or g.2986.peg.1411 or g.2986.peg.3096) and (g.2986.peg.112 or g.2986.peg.383).
- 3-Oxododecanoyl-[acyl-carrier protein] + H+ + NADPH ⇌ (R)-3-Hydroxydodecanoyl-[acyl-carrier protein] + NADP+ in the cytosol. 3-oxoacyl-[acyl-carrier-protein] reductase (n-C12:0) (EC 1.1.1.100), encoded by g.2986.peg.3072 or g.2986.peg.2716 or g.2986.peg.1964 or g.2986.peg.3108 or g.2986.peg.2542 or g.2986.peg.3084 or g.2986.peg.2832 or g.2986.peg.1996 or g.2986.peg.600.
- H+ + NADPH + trans-Dec-2-enoyl-[acyl-carrier protein] → Decanoyl-ACP (n-C10:0ACP) + NADP+ in the cytosol. enoyl-[acyl-carrier-protein] reductase (NADPH) (n-C10:0) (EC 1.3.1.10), encoded by g.2986.peg.4026.
- 10-methyl-trans-undec-2-enoyl-ACP + H+ + NADPH → 10-methyl-undecanoyl-ACP + NADP+ in the cytosol. 10mtundec2eACP[c][e]:nad[c]P+ oxidoreductase (A-specific) (EC 1.3.1.10), encoded by g.2986.peg.4026.
- 10-methyl-undecanoyl-ACP + H+ + Malonyl-[acyl-carrier protein] → 12-methyl-3-oxo-tridecanoyl-ACP + acyl carrier protein + CO2 in the cytosol. 10-methyl-undecanoyl-ACPmalonyl-[acyl-carrier-protein] C-acyltransferase (decarboxylating) (EC 2.3.1.41), encoded by (g.2986.peg.269 or g.2986.peg.323 or g.2986.peg.3096 or g.2986.peg.1411) and (g.2986.peg.383 or g.2986.peg.112).
- 12-methyl-3-oxo-tridecanoyl-ACP + H+ + NADPH ⇌ 12-methyl-3-hydroxy-tridecanoyl-ACP + NADP+ in the cytosol. 12-methyl-3-oxo-tridecanoyl-ACPNADP+ oxidoreductase (EC 1.1.1.100), encoded by g.2986.peg.3108 or g.2986.peg.1964 or g.2986.peg.2716 or g.2986.peg.3072 or g.2986.peg.600 or g.2986.peg.3084 or g.2986.peg.2542 or g.2986.peg.2832 or g.2986.peg.1996.
- 10-methyl-trans-undec-2-enoyl-ACP + H+ + NADH → 10-methyl-undecanoyl-ACP + NAD+ in the cytosol. 10-methyl-trans-undec-2-enoyl-ACPNAD+ oxidoreductase (A-specific) (EC 1.3.1.9), encoded by g.2986.peg.287.
- H+ + NADH + trans-Dodec-2-enoyl-[acyl-carrier protein] → Dodecanoyl-ACP (n-C12:0ACP) + NAD+ in the cytosol. enoyl-[acyl-carrier-protein] reductase (NADH) (n-C12:0) (EC 1.3.1.9), encoded by g.2986.peg.287.
- Dodecanoyl-ACP (n-C12:0ACP) + H+ + Malonyl-[acyl-carrier protein] → 3-Oxotetradecanoyl-[acyl-carrier protein] + acyl carrier protein + CO2 in the cytosol. 3-oxoacyl-[acyl-carrier-protein] synthase (n-C14:0) (EC 2.3.1.41), encoded by (g.2986.peg.269 or g.2986.peg.323 or g.2986.peg.1411 or g.2986.peg.3096) and (g.2986.peg.383 or g.2986.peg.112).
- 3-Oxotetradecanoyl-[acyl-carrier protein] + H+ + NADPH ⇌ (R)-3-Hydroxytetradecanoyl-[acyl-carrier protein] + NADP+ in the cytosol. 3-oxoacyl-[acyl-carrier-protein] reductase (n-C14:0) (EC 1.1.1.100), encoded by g.2986.peg.3072 or g.2986.peg.1964 or g.2986.peg.3108 or g.2986.peg.2716 or g.2986.peg.2832 or g.2986.peg.1996 or g.2986.peg.3084 or g.2986.peg.2542 or g.2986.peg.600.
- H+ + NADPH + trans-Dodec-2-enoyl-[acyl-carrier protein] → Dodecanoyl-ACP (n-C12:0ACP) + NADP+ in the cytosol. enoyl-[acyl-carrier-protein] reductase (NADPH) (n-C12:0) (EC 1.3.1.10), encoded by g.2986.peg.4026.
- H+ + NADH + trans-3-cis-5-dodecenoyl-[acyl-carrier protein] → cis-dodec-5-enoyl-[acyl-carrier protein] (n-C12:1) + NAD+ in the cytosol. enoyl-[acyl-carrier-protein] reductase (NADH) (n-C12:1) (EC 1.3.1.9), no gene assigned.
- cis-dodec-5-enoyl-[acyl-carrier protein] (n-C12:1) + H+ + Malonyl-[acyl-carrier protein] → 3-oxo-cis-myristol-7-eoyl-[acyl-carrier protein] + acyl carrier protein + CO2 in the cytosol. 3-oxoacyl-[acyl-carrier-protein] synthase (n-C14:1) (EC 2.3.1.41), no gene assigned.